A KEGG organism pathway
Organism: Bdellovibrio bacteriovorus HD100 (Prokaryotes > Bacteria > Bdellovibrionota > Bdellovibrio)
The steps and any description are KEGG's general ones. This genome's genes are matched to them by orthology.

Reaction sequence 1:
Step 1: D-Fructose 6-phosphate + D-Glyceraldehyde 3-phosphate <=> D-Erythrose 4-phosphate + D-Xylulose 5-phosphate (R01067, EC 2.2.1.1). Catalysed by transketolase: unnamed protein product (Bd3475).
Step 2: D-Erythrose 4-phosphate + D-Fructose 6-phosphate <=> Sedoheptulose 7-phosphate + D-Glyceraldehyde 3-phosphate. Sedoheptulose 7-phosphate + D-Glyceraldehyde 3-phosphate <=> D-Erythrose 4-phosphate + D-Fructose 6-phosphate (R08575, EC 2.2.1.2). Catalysed by transaldolase: talC (Bd0049).
Step 3: Sedoheptulose 7-phosphate + D-Glyceraldehyde 3-phosphate <=> D-Ribose 5-phosphate + D-Xylulose 5-phosphate (R01641, EC 2.2.1.1). Catalysed by transketolase: unnamed protein product.
Step 4: D-Xylulose 5-phosphate <=> D-Ribulose 5-phosphate. D-Ribulose 5-phosphate <=> D-Xylulose 5-phosphate (R01529, EC 5.1.3.1). Catalysed by ribulose-phosphate 3-epimerase: Bd2756.
Step 5: D-Ribulose 5-phosphate <=> D-Ribose 5-phosphate. D-Ribose 5-phosphate <=> D-Ribulose 5-phosphate (R01056, EC 5.3.1.6). Catalysed by ribose 5-phosphate isomerase B: rpiB (Bd2009).

Reaction sequence 2 (genes listed for only part of it):
Step 1: Oxaloacetate + Propanoyl-CoA <=> 2-Methylcitrate. 2-Methylcitrate + CoA <=> Propanoyl-CoA + Oxaloacetate + H2O (R00931, EC 2.3.3.5). Catalysed by 2-methylcitrate synthase: cit (Bd2511).
Step 2: 2-Methylcitrate <=> 2-Methyl-trans-aconitate. Reaction R11263. No gene is listed for this step.
Step 3: 2-Methyl-trans-aconitate <=> (Z)-But-2-ene-1,2,3-tricarboxylate. Reaction R11264. No gene is listed for this step.
- Alternative to steps 2-3: 2-Methylcitrate <=> (Z)-But-2-ene-1,2,3-tricarboxylate. 2-Methylcitrate <=> (Z)-But-2-ene-1,2,3-tricarboxylate + H2O (R04424, EC 4.2.1.79). Catalysed by 2-methylcitrate dehydratase: Bd2500.
Step 4: (Z)-But-2-ene-1,2,3-tricarboxylate <=> (2S,3R)-3-Hydroxybutane-1,2,3-tricarboxylate. (2S,3R)-3-Hydroxybutane-1,2,3-tricarboxylate <=> (Z)-But-2-ene-1,2,3-tricarboxylate + H2O (R04425, EC 4.2.1.99). Catalysed by aconitate hydratase A / 2-methylisocitrate dehydratase: leuC (Bd2784), acnA (Bd3178).
Step 5: (2S,3R)-3-Hydroxybutane-1,2,3-tricarboxylate <=> Succinate. (2S,3R)-3-Hydroxybutane-1,2,3-tricarboxylate <=> Pyruvate + Succinate (R00409, EC 4.1.3.30). Catalysed by methylisocitrate lyase: Bd2502.
Step 6: Succinate <=> Fumarate. Quinone + Succinate <=> Hydroquinone + Fumarate (R02164, EC 1.3.5.1). Catalysed by succinate dehydrogenase flavoprotein subunit: sdhA (Bd0025); succinate dehydrogenase iron-sulfur subunit: sdhB (Bd0026); succinate dehydrogenase cytochrome b subunit: sdhC (Bd0024).
Step 7: Fumarate <=> (S)-Malate. (S)-Malate <=> Fumarate + H2O (R01082, EC 4.2.1.2). Catalysed by fumarate hydratase, class I: fumB (Bd2151); fumarate hydratase, class II: Bd1318.
Step 8: (S)-Malate <=> Oxaloacetate. (S)-Malate + NAD+ <=> Oxaloacetate + NADH + H+ (R00342, EC 1.1.1.37). Catalysed by malate dehydrogenase: mdh (Bd0928).

Reaction sequence 3:
Step 1: (S)-Malate <=> Pyruvate + CO2. (S)-Malate + NADP+ <=> Pyruvate + CO2 + NADPH + H+ (R00216, EC 1.1.1.40). Catalysed by malate dehydrogenase (oxaloacetate-decarboxylating)(NADP+): mdh (Bd1833).
Step 2: Pyruvate <=> Phosphoenolpyruvate. ATP + Pyruvate + Orthophosphate <=> AMP + Phosphoenolpyruvate + Diphosphate (R00206, EC 2.7.9.1). Catalysed by pyruvate, orthophosphate dikinase: ppdK (Bd1150).

Reaction sequence 4 (genes listed for only part of it):
Step 1: CO2 + D-Ribulose 1,5-bisphosphate <=> 3-Phospho-D-glycerate. Reaction R00024. No gene is listed for this step.
Step 2: 3-Phospho-D-glycerate <=> 3-Phospho-D-glyceroyl phosphate. ATP + 3-Phospho-D-glycerate <=> ADP + 3-Phospho-D-glyceroyl phosphate (R01512, EC 2.7.2.3). Catalysed by phosphoglycerate kinase: pgk (Bd1050).
Step 3: 3-Phospho-D-glyceroyl phosphate <=> D-Glyceraldehyde 3-phosphate. D-Glyceraldehyde 3-phosphate + Orthophosphate + NAD+ <=> 3-Phospho-D-glyceroyl phosphate + NADH + H+ (R01061, EC 1.2.1.12). Catalysed by glyceraldehyde 3-phosphate dehydrogenase (phosphorylating): gapdh (Bd1049).
Step 4: D-Glyceraldehyde 3-phosphate <=> Glycerone phosphate (R01015, EC 5.3.1.1). Catalysed by triosephosphate isomerase (TIM): tpiA (Bd1051).
Step 5: D-Glyceraldehyde 3-phosphate + Glycerone phosphate <=> D-Fructose 1,6-bisphosphate. D-Fructose 1,6-bisphosphate <=> Glycerone phosphate + D-Glyceraldehyde 3-phosphate (R01068, EC 4.1.2.13). Catalysed by fructose-bisphosphate aldolase, class I: fba (Bd2339).
Step 6: D-Fructose 1,6-bisphosphate <=> D-Fructose 6-phosphate. Reaction R00762. No gene is listed for this step.
Step 7: D-Fructose 6-phosphate + D-Glyceraldehyde 3-phosphate <=> D-Erythrose 4-phosphate + D-Xylulose 5-phosphate. Reaction R01067 (unnamed protein product), as in step 1 of reaction sequence 1.
Step 8: D-Erythrose 4-phosphate + Glycerone phosphate <=> Sedoheptulose 1,7-bisphosphate. Sedoheptulose 1,7-bisphosphate <=> Glycerone phosphate + D-Erythrose 4-phosphate (R01829, EC 4.1.2.13). Catalysed by fructose-bisphosphate aldolase, class I: fba.
Step 9: From the product of step 7: D-Erythrose 4-phosphate + D-Fructose 6-phosphate <=> Sedoheptulose 7-phosphate + D-Glyceraldehyde 3-phosphate. Reaction R08575 (talC), as in step 2 of reaction sequence 1.
Step 10: From the product of step 8: Sedoheptulose 1,7-bisphosphate <=> Sedoheptulose 7-phosphate. Reaction R01845. No gene is listed for this step.
Step 11: Sedoheptulose 7-phosphate + D-Glyceraldehyde 3-phosphate <=> D-Ribose 5-phosphate + D-Xylulose 5-phosphate. Reaction R01641 (unnamed protein product), as in step 3 of reaction sequence 1.
Step 12: D-Ribose 5-phosphate <=> D-Ribulose 5-phosphate. Reaction R01056 (rpiB), as in step 5 of reaction sequence 1.
Step 13: From the product of step 11: D-Xylulose 5-phosphate <=> D-Ribulose 5-phosphate. Reaction R01529 (Bd2756), as in step 4 of reaction sequence 1.
Step 14: D-Ribulose 5-phosphate <=> D-Ribulose 1,5-bisphosphate. Reaction R01523. No gene is listed for this step.

Reaction sequence 5 (genes listed for only part of it):
Step 1: Acetyl-CoA <=> Pyruvate. Reaction R01196 or R10866. No gene is listed for this step.
Step 2: Pyruvate <=> Phosphoenolpyruvate. Reaction R00206 (ppdK), as in step 2 of reaction sequence 3.
Step 3: Phosphoenolpyruvate <=> Oxaloacetate. Orthophosphate + Oxaloacetate <=> H2O + Phosphoenolpyruvate + CO2 (R00345, EC 4.1.1.31). Catalysed by phosphoenolpyruvate carboxylase: ppc (Bd0608).
Step 4: Oxaloacetate <=> (S)-Malate. Reaction R00342 (mdh), as in step 8 of reaction sequence 2.
Step 5: (S)-Malate <=> Fumarate. Reaction R01082 (fumB, Bd1318), as in step 7 of reaction sequence 2.
Step 6: Fumarate <=> Succinate. Reaction R02164 (sdhA, sdhB, sdhC), as in step 6 of reaction sequence 2.
Step 7: Succinate <=> Succinyl-CoA. ATP + Succinate + CoA <=> ADP + Orthophosphate + Succinyl-CoA (R00405, EC 6.2.1.5). Catalysed by succinyl-CoA synthetase alpha subunit: sucD (Bd3811); succinyl-CoA synthetase beta subunit: sucC (Bd3810).
Step 8: Succinyl-CoA <=> 2-Oxoglutarate. Reaction R01197. No gene is listed for this step.
Step 9: 2-Oxoglutarate <=> Isocitrate. Isocitrate + NADP+ <=> 2-Oxoglutarate + CO2 + NADPH + H+ (R00267, EC 1.1.1.42). Catalysed by isocitrate dehydrogenase: icdA (Bd3723).
Step 10: Isocitrate <=> cis-Aconitate. Isocitrate <=> cis-Aconitate + H2O (R01900, EC 4.2.1.3). Catalysed by aconitate hydratase: leuC, acnA.
Step 11: cis-Aconitate <=> Citrate. Citrate <=> cis-Aconitate + H2O (R01325, EC 4.2.1.3). Catalysed by aconitate hydratase: leuC, acnA.
Step 12: Citrate <=> (3S)-Citryl-CoA. Reaction R01322. No gene is listed for this step.
Step 13: (3S)-Citryl-CoA <=> Oxaloacetate + Acetyl-CoA. Reaction R00354. No gene is listed for this step.

Reaction sequence 6 (genes listed for only part of it):
Step 1: beta-D-Glucose 6-phosphate <=> D-Glucono-1,5-lactone 6-phosphate. Reaction R02736 or R10907. No gene is listed for this step.
Step 2: D-Glucono-1,5-lactone 6-phosphate <=> 6-Phospho-D-gluconate. Reaction R02035. No gene is listed for this step.
Step 3: 6-Phospho-D-gluconate <=> D-Ribulose 5-phosphate. Reaction R01528 or R10221. No gene is listed for this step.
Step 4: D-Ribulose 5-phosphate <=> D-Xylulose 5-phosphate. Reaction R01529 (Bd2756), as in step 4 of reaction sequence 1.
Step 5: From the product of step 3: D-Ribulose 5-phosphate <=> D-Ribose 5-phosphate. Reaction R01056 (rpiB), as in step 5 of reaction sequence 1.
Step 6: D-Ribose 5-phosphate + D-Xylulose 5-phosphate <=> Sedoheptulose 7-phosphate + D-Glyceraldehyde 3-phosphate. Reaction R01641 (unnamed protein product), as in step 3 of reaction sequence 1.
Step 7: Sedoheptulose 7-phosphate + D-Glyceraldehyde 3-phosphate <=> D-Erythrose 4-phosphate + D-Fructose 6-phosphate. Reaction R08575 (talC), as in step 2 of reaction sequence 1.
Step 8: D-Erythrose 4-phosphate + D-Xylulose 5-phosphate <=> D-Fructose 6-phosphate + D-Glyceraldehyde 3-phosphate. Reaction R01067 (unnamed protein product), as in step 1 of reaction sequence 1.
Step 9: D-Fructose 6-phosphate <=> alpha-D-Glucose 6-phosphate. alpha-D-Glucose 6-phosphate <=> D-Fructose 6-phosphate (R13199, EC 5.3.1.9). Catalysed by glucose-6-phosphate isomerase: pgi (Bd0741).
Step 10: alpha-D-Glucose 6-phosphate <=> beta-D-Glucose 6-phosphate (R02739, EC 5.3.1.9). Catalysed by glucose-6-phosphate isomerase: pgi.

Reaction sequence 7 (genes listed for only part of it):
Step 1: Nitrate <=> Nitrite. Reaction R00798. No gene is listed for this step.
Step 2: Nitrite <=> Nitric oxide. Nitric oxide + H2O + Ferricytochrome c <=> Nitrite + Ferrocytochrome c + H+ (R00783, EC 1.7.2.1). Catalysed by nitrite reductase (NO-forming): Bd2608. Alternatively: Nitric oxide + H2O + Oxidized azurin <=> Nitrite + Reduced azurin + H+ (R00785, EC 1.7.2.1). Catalysed by nitrite reductase (NO-forming): Bd2608.
Step 3: Nitric oxide <=> Nitrous oxide. 2 Nitric oxide + 2 Ferrocytochrome c + 2 H+ <=> Nitrous oxide + 2 Ferricytochrome c + H2O (R00294, EC 1.7.2.5). Catalysed by nitric oxide reductase subunit C: norC (Bd2601); nitric oxide reductase subunit B: norB (Bd2599).
Step 4: Nitrous oxide <=> Nitrogen. Reaction R02804. No gene is listed for this step.

Further reactions:
- Acetyl-CoA <=> Malonyl-CoA. ATP + Acetyl-CoA + HCO3- <=> ADP + Orthophosphate + Malonyl-CoA (R00742, EC 6.4.1.2). Catalysed by acetyl-CoA carboxylase, biotin carboxylase subunit: Bd3861.
- 3-Hydroxypropionyl-CoA <=> Propenoyl-CoA. 3-Hydroxypropionyl-CoA <=> Propenoyl-CoA + H2O (R03045, EC 4.2.1.17). Catalysed by 3-hydroxyacyl-CoA dehydrogenase / enoyl-CoA hydratase / 3-hydroxybutyryl-CoA epimerase: Bd1836.
- Propanoyl-CoA <=> (S)-Methylmalonyl-CoA. ATP + Propanoyl-CoA + HCO3- <=> ADP + Orthophosphate + (S)-Methylmalonyl-CoA (R01859, EC 6.4.1.3). Catalysed by propionyl-CoA carboxylase beta subunit: pccB (Bd3858).
- Crotonoyl-CoA <=> (S)-3-Hydroxybutanoyl-CoA. (S)-3-Hydroxybutanoyl-CoA <=> Crotonoyl-CoA + H2O (R03026, EC 4.2.1.17). Catalysed by 3-hydroxyacyl-CoA dehydrogenase / enoyl-CoA hydratase / 3-hydroxybutyryl-CoA epimerase: Bd1836.
- (S)-3-Hydroxybutanoyl-CoA <=> Acetoacetyl-CoA. (S)-3-Hydroxybutanoyl-CoA + NAD+ <=> Acetoacetyl-CoA + NADH + H+ (R01975, EC 1.1.1.35). Catalysed by 3-hydroxyacyl-CoA dehydrogenase / enoyl-CoA hydratase / 3-hydroxybutyryl-CoA epimerase: Bd1836.
- Acetoacetyl-CoA <=> Acetyl-CoA. 2 Acetyl-CoA <=> CoA + Acetoacetyl-CoA (R00238, EC 2.3.1.16, 2.3.1.9). Catalysed by acetyl-CoA C-acetyltransferase: Bd2070, Bd2095; acetyl-CoA acyltransferase: Bd1835.
- 2-Hydroxymuconate <=> gamma-Oxalocrotonate (R03966, EC 5.3.2.6). Catalysed by 4-oxalocrotonate tautomerase: yhhW (Bd3685).
- 2-Hydroxy-5-methyl-cis,cis-muconate <=> 2-Oxo-5-methyl-cis-muconate (R05389, EC 5.3.2.6). Catalysed by 4-oxalocrotonate tautomerase: yhhW.
- Oxaloacetate + Acetyl-CoA <=> Citrate. Citrate + CoA <=> Acetyl-CoA + H2O + Oxaloacetate (R00351, EC 2.3.3.1, 2.3.3.5). Catalysed by citrate synthase: citZ (Bd0562); 2-methylcitrate synthase: cit.
- Isocitrate <=> Oxalosuccinate. Isocitrate + NADP+ <=> Oxalosuccinate + NADPH + H+ (R01899, EC 1.1.1.42). Catalysed by isocitrate dehydrogenase: icdA.
- Oxalosuccinate <=> 2-Oxoglutarate. Oxalosuccinate <=> 2-Oxoglutarate + CO2 (R00268, EC 1.1.1.42). Catalysed by isocitrate dehydrogenase: icdA.
- 2-Oxoglutarate <=> L-Glutamate. L-Glutamate + NADP+ + H2O <=> 2-Oxoglutarate + Ammonia + NADPH + H+ (R00248, EC 1.4.1.3). Catalysed by glutamate dehydrogenase (NAD(P)+): Bd0717.
- 5-Oxopentanoate <=> Glutarate. 5-Oxopentanoate + NAD+ + H2O <=> Glutarate + NADH + H+ (R02401, EC 1.2.1.20). Catalysed by succinate-semialdehyde dehydrogenase / glutarate-semialdehyde dehydrogenase: gabD (Bd1926).
- Glycine <=> L-Serine. 5,10-Methylenetetrahydrofolate + Glycine + H2O <=> Tetrahydrofolate + L-Serine (R00945, EC 2.1.2.1). Catalysed by glycine hydroxymethyltransferase: glyA (Bd2007).
- 2-Phospho-D-glycerate <=> Phosphoenolpyruvate. 2-Phospho-D-glycerate <=> Phosphoenolpyruvate + H2O (R00658, EC 4.2.1.11). Catalysed by enolase 1/2/3: eno (Bd0796).
- 5-Carboxy-2-pentenoyl-CoA <=> (3S)-3-Hydroxyadipyl-CoA. 5-Carboxy-2-pentenoyl-CoA + H2O <=> (3S)-3-Hydroxyadipyl-CoA (R06942, EC 4.2.1.17). Catalysed by 3-hydroxyacyl-CoA dehydrogenase / enoyl-CoA hydratase / 3-hydroxybutyryl-CoA epimerase: Bd1836.
- (3S)-3-Hydroxyadipyl-CoA <=> 3-Oxoadipyl-CoA. (3S)-3-Hydroxyadipyl-CoA + NAD+ <=> 3-Oxoadipyl-CoA + NADH + H+ (R06941, EC 1.1.1.157, 1.1.1.35). Catalysed by 3-hydroxybutyryl-CoA dehydrogenase: Bd1850; 3-hydroxyacyl-CoA dehydrogenase / enoyl-CoA hydratase / 3-hydroxybutyryl-CoA epimerase: Bd1836.
- 3-Oxoadipyl-CoA <=> Succinyl-CoA. Succinyl-CoA + Acetyl-CoA <=> CoA + 3-Oxoadipyl-CoA (R00829, EC 2.3.1.16). Catalysed by acetyl-CoA acyltransferase: Bd1835.
- Acetate <=> Acetyl-CoA. ATP + Acetate + CoA <=> AMP + Diphosphate + Acetyl-CoA (R00235, EC 6.2.1.1). Catalysed by acetyl-CoA synthetase: Bd0504, acs (Bd1306).
- 10-Formyltetrahydrofolate <=> 5,10-Methenyltetrahydrofolate. 5,10-Methenyltetrahydrofolate + H2O <=> 10-Formyltetrahydrofolate + H+ (R01655, EC 3.5.4.9). Catalysed by methylenetetrahydrofolate dehydrogenase (NADP+) / methenyltetrahydrofolate cyclohydrolase: folD (Bd3295).
- 5,10-Methenyltetrahydrofolate <=> 5,10-Methylenetetrahydrofolate. 5,10-Methylenetetrahydrofolate + NADP+ <=> 5,10-Methenyltetrahydrofolate + NADPH (R01220, EC 1.5.1.5). Catalysed by methylenetetrahydrofolate dehydrogenase (NADP+) / methenyltetrahydrofolate cyclohydrolase: folD.
- (2R)-3-Sulfolactate <=> 3-Sulfopyruvate. (2R)-3-Sulfolactate + NAD+ <=> 3-Sulfopyruvate + NADH + H+ (R07136, EC 1.1.1.37). Catalysed by malate dehydrogenase: mdh.
- L-Aspartate <=> 4-Phospho-L-aspartate. ATP + L-Aspartate <=> ADP + 4-Phospho-L-aspartate (R00480, EC 2.7.2.4). Catalysed by aspartate kinase: lysC (Bd0134), lysC (Bd0528).
- 4-Phospho-L-aspartate <=> L-Aspartate 4-semialdehyde. L-Aspartate 4-semialdehyde + Orthophosphate + NADP+ <=> 4-Phospho-L-aspartate + NADPH + H+ (R02291, EC 1.2.1.11). Catalysed by aspartate-semialdehyde dehydrogenase: asd (Bd0484).
- 2-Hydroxycyclohexane-1-carbonyl-CoA <=> 2-Oxocyclohexane-1-carbonyl-CoA. 2-Hydroxycyclohexane-1-carbonyl-CoA + NAD+ <=> 2-Oxocyclohexane-1-carbonyl-CoA + NADH + H+ (R05582, EC 1.1.1.-). Catalysed by 2-hydroxycyclohexanecarboxyl-CoA dehydrogenase: fabG (Bd0405).
- 3-Oxopropanoate <=> Acetyl-CoA. 3-Oxopropanoate + CoA + NAD+ <=> Acetyl-CoA + CO2 + NADH + H+ (R00705, EC 1.2.1.18, 1.2.1.27). Catalysed by malonate-semialdehyde dehydrogenase (acetylating) / methylmalonate-semialdehyde dehydrogenase: mmsA (Bd1534).
- 3-Oxopropanoate <=> Acetyl-CoA. 3-Oxopropanoate + CoA + NADP+ <=> Acetyl-CoA + CO2 + NADPH + H+ (R00706, EC 1.2.1.18). Catalysed by malonate-semialdehyde dehydrogenase (acetylating) / methylmalonate-semialdehyde dehydrogenase: mmsA.
- D-Fructose 6-phosphate <=> D-Fructose 1,6-bisphosphate. ATP + D-Fructose 6-phosphate <=> ADP + D-Fructose 1,6-bisphosphate (R00756, EC 2.7.1.11). Catalysed by 6-phosphofructokinase 1: unnamed protein product (Bd3384).
- 2-Oxo-2,3-dihydrofuran-5-acetate <=> 3-Oxoadipate. 2-Oxo-2,3-dihydrofuran-5-acetate + H2O <=> 3-Oxoadipate (R02991, EC 3.1.1.24). Catalysed by 3-oxoadipate enol-lactonase: pcaD (Bd2017).
- Nitrite <=> Ammonia. Ammonia + 2 H2O + 6 Ferricytochrome c <=> Nitrite + 6 Ferrocytochrome c + 6 H+ (R05712, EC 1.7.2.2). Catalysed by nitrite reductase (cytochrome c-552): nrfA (Bd2825); cytochrome c nitrite reductase small subunit: nrfH (Bd2824).
- Thiosulfate <=> Tetrathionate. 2 Thiosulfate + Decylubiquinone <=> Tetrathionate + Decylubiquinol (R07177, EC 1.8.5.2). Catalysed by thiosulfate dehydrogenase (quinone) large subunit: Bd0592.
- Acetaldehyde <=> Acetate. Acetaldehyde + NAD+ + H2O <=> Acetate + NADH + H+ (R00710, EC 1.2.1.3). Catalysed by aldehyde dehydrogenase (NAD+): aldH (Bd2266).
- Succinate <=> Succinyl-CoA. Succinyl-CoA + Acetate <=> Acetyl-CoA + Succinate (R10343, EC 2.8.3.18). Catalysed by succinyl-CoA:acetate CoA-transferase: Bd1620.
- Fumarate + Acetoacetate <=> 4-Fumarylacetoacetate. Acetoacetate + Fumarate <=> 4-Fumarylacetoacetate + H2O (R01364, EC 3.7.1.2). Catalysed by fumarylacetoacetate (FAA) hydrolase: Bd0294.
- Pyruvate <=> Phosphoenolpyruvate. ATP + Pyruvate <=> ADP + Phosphoenolpyruvate (R00200, EC 2.7.1.40). Catalysed by pyruvate kinase: pykA (Bd2099).
- Pyruvate <=> Acetyl-CoA. Pyruvate + CoA + NAD+ <=> Acetyl-CoA + CO2 + NADH + H+ (R00209, EC 1.2.1.104). Catalysed by pyruvate dehydrogenase E1 component: ace (Bd0394); dihydrolipoyl dehydrogenase: pdhD (Bd0778), lpdA (Bd2731); pyruvate dehydrogenase E2 component (dihydrolipoyllysine-residue acetyltransferase): pdhC (Bd0779).
- Succinate semialdehyde <=> Succinate. Succinate semialdehyde + NAD+ + H2O <=> Succinate + NADH + H+ (R00713, EC 1.2.1.16). Catalysed by succinate-semialdehyde dehydrogenase / glutarate-semialdehyde dehydrogenase: gabD.
- Succinate semialdehyde <=> Succinate. Succinate semialdehyde + NADP+ + H2O <=> Succinate + NADPH + H+ (R00714, EC 1.2.1.16, 1.2.1.79). Catalysed by succinate-semialdehyde dehydrogenase / glutarate-semialdehyde dehydrogenase: gabD.
- (S)-3-Hydroxybutanoyl-CoA <=> Acetoacetyl-CoA. (S)-3-Hydroxybutanoyl-CoA + NADP+ <=> Acetoacetyl-CoA + NADPH + H+ (R01976, EC 1.1.1.157). Catalysed by 3-hydroxybutyryl-CoA dehydrogenase: Bd1850.
- L-Glutamate <=> 2-Oxoglutarate. L-Glutamate + NAD+ + H2O <=> 2-Oxoglutarate + Ammonia + NADH + H+ (R00243, EC 1.4.1.3). Catalysed by glutamate dehydrogenase (NAD(P)+): Bd0717.
- 2-Oxoglutarate <=> Succinyl-CoA. 2-Oxoglutarate + CoA + NAD+ <=> Succinyl-CoA + CO2 + NADH + H+ (R08549, EC 1.2.1.105). Catalysed by 2-oxoglutarate dehydrogenase E1 component: sucA (Bd2728); dihydrolipoyl dehydrogenase: pdhD, lpdA; 2-oxoglutarate dehydrogenase E2 component (dihydrolipoamide succinyltransferase): sucB (Bd2729).
- L-Glutamate <=> L-Glutamyl-tRNA(Glu). tRNA(Glu) + L-Glutamate + ATP <=> L-Glutamyl-tRNA(Glu) + Diphosphate + AMP (R05578, EC 6.1.1.17, 6.1.1.24). Catalysed by glutamyl-tRNA synthetase: gltX (Bd2319).
- L-Glutamyl-tRNA(Glu) <=> (S)-4-Amino-5-oxopentanoate. L-Glutamyl-tRNA(Glu) + NADPH + H+ <=> (S)-4-Amino-5-oxopentanoate + tRNA(Glu) + NADP+ (R04109, EC 1.2.1.70). Catalysed by glutamyl-tRNA reductase: hemA (Bd3446).
- (S)-4-Amino-5-oxopentanoate <=> 5-Aminolevulinate. 5-Aminolevulinate <=> (S)-4-Amino-5-oxopentanoate (R02272, EC 5.4.3.8). Catalysed by glutamate-1-semialdehyde 2,1-aminomutase: hemL (Bd3449).
- 5-Aminolevulinate <=> Porphobilinogen. 2 5-Aminolevulinate <=> Porphobilinogen + 2 H2O (R00036, EC 4.2.1.24). Catalysed by porphobilinogen synthase: hemB (Bd3444).
- Porphobilinogen <=> Hydroxymethylbilane. 4 Porphobilinogen + H2O <=> Hydroxymethylbilane + 4 Ammonia (R00084, EC 2.5.1.61). Catalysed by hydroxymethylbilane synthase: hemC (Bd3447).
- Isocitrate <=> 2-Oxoglutarate. Isocitrate + NAD+ <=> 2-Oxoglutarate + CO2 + NADH + H+ (R00709, EC 1.1.1.41). Catalysed by isocitrate dehydrogenase (NAD+): leuB (Bd1264).
- 3-Phospho-D-glycerate <=> 3-Phosphonooxypyruvate. 3-Phospho-D-glycerate + NAD+ <=> 3-Phosphonooxypyruvate + NADH + H+ (R01513, EC 1.1.1.95). Catalysed by D-3-phosphoglycerate dehydrogenase / 2-oxoglutarate reductase: serA (Bd1461), serA (Bd2892).
- Glycerone phosphate <=> Methylglyoxal. Glycerone phosphate <=> Methylglyoxal + Orthophosphate (R01016, EC 4.2.3.3). Catalysed by methylglyoxal synthase: mgsA (Bd3047).
- D-Ribose 5-phosphate <=> 5-Phospho-alpha-D-ribose 1-diphosphate. ATP + D-Ribose 5-phosphate <=> AMP + 5-Phospho-alpha-D-ribose 1-diphosphate (R01049, EC 2.7.6.1). Catalysed by ribose-phosphate pyrophosphokinase: prs (Bd2704).
- L-Lysine <=> N6-Hydroxy-L-lysine. L-Lysine + Oxygen + NADPH + H+ <=> N6-Hydroxy-L-lysine + NADP+ + H2O (R00448, EC 1.14.13.59). Catalysed by lysine N6-hydroxylase: Bd1573.
- N6-Hydroxy-L-lysine <=> N6-Acetyl-N6-hydroxy-L-lysine. Acetyl-CoA + N6-Hydroxy-L-lysine <=> CoA + N6-Acetyl-N6-hydroxy-L-lysine (R03168, EC 2.3.1.102). Catalysed by acetyl CoA:N6-hydroxylysine acetyl transferase: iucB (Bd1575).
- N6-Acetyl-N6-hydroxy-L-lysine <=> N2-Citryl-N6-acetyl-N6-hydroxy-L-lysine. Citrate + N6-Acetyl-N6-hydroxy-L-lysine + ATP <=> N2-Citryl-N6-acetyl-N6-hydroxy-L-lysine + AMP + Diphosphate (R10090, EC 6.3.2.38). Catalysed by N2-citryl-N6-acetyl-N6-hydroxylysine synthase: iucA (Bd1576).
- N2-Citryl-N6-acetyl-N6-hydroxy-L-lysine <=> Aerobactin. N2-Citryl-N6-acetyl-N6-hydroxy-L-lysine + N6-Acetyl-N6-hydroxy-L-lysine + ATP <=> Aerobactin + AMP + Diphosphate (R10091, EC 6.3.2.39). Catalysed by aerobactin synthase: iucC (Bd1574).
- L-Serine <=> O-Acetyl-L-serine. L-Serine + Acetyl-CoA <=> O-Acetyl-L-serine + CoA (R00586, EC 2.3.1.30). Catalysed by serine O-acetyltransferase: cysE (Bd3116).
- Hydrogen sulfide + O-Acetyl-L-serine <=> Acetate + L-Cysteine. O-Acetyl-L-serine + Hydrogen sulfide <=> L-Cysteine + Acetate (R00897, EC 2.5.1.47). Catalysed by cysteine synthase: unnamed protein product (Bd1710), cysM (Bd1744).
- L-Serine <=> 5,10-Methylenetetrahydromethanopterin. L-Serine + 5,6,7,8-Tetrahydromethanopterin <=> 5,10-Methylenetetrahydromethanopterin + Glycine + H2O (R09099, EC 2.1.2.1). Catalysed by glycine hydroxymethyltransferase: glyA.
- 2-Phospho-D-glycerate <=> 3-Phospho-D-glycerate (R01518, EC 5.4.2.11). Catalysed by 2,3-bisphosphoglycerate-dependent phosphoglycerate mutase: gpmA (Bd2727).
- alpha-D-Glucose 6-phosphate <=> beta-D-Fructose 6-phosphate (R02740, EC 5.3.1.9). Catalysed by glucose-6-phosphate isomerase: pgi.
- Homogentisate <=> 4-Maleylacetoacetate. Homogentisate + Oxygen <=> 4-Maleylacetoacetate (R02519, EC 1.13.11.5). Catalysed by homogentisate 1,2-dioxygenase: hmgA (Bd3185).
- 4-Maleylacetoacetate <=> 4-Fumarylacetoacetate (R03181, EC 5.2.1.2). Catalysed by maleylacetoacetate isomerase: maiA (Bd0291).
- S-(Hydroxymethyl)glutathione <=> S-Formylglutathione. S-(Hydroxymethyl)glutathione + NAD+ <=> S-Formylglutathione + NADH + H+ (R06983, EC 1.1.1.284). Catalysed by S-(hydroxymethyl)glutathione dehydrogenase / alcohol dehydrogenase: adhC (Bd0898).
- S-Formylglutathione <=> Formate. S-Formylglutathione + H2O <=> Formate + Glutathione (R00527, EC 3.1.2.12). Catalysed by S-formylglutathione hydrolase: esd (Bd0899).
- L-Aspartate 4-semialdehyde <=> (2S,4S)-4-Hydroxy-2,3,4,5-tetrahydrodipicolinate. L-Aspartate 4-semialdehyde + Pyruvate <=> (2S,4S)-4-Hydroxy-2,3,4,5-tetrahydrodipicolinate + H2O (R10147, EC 4.3.3.7). Catalysed by 4-hydroxy-tetrahydrodipicolinate synthase: dapA (Bd0046).
- 3-Hydroxypimeloyl-CoA <=> 3-Oxopimeloyl-CoA. 3-Hydroxypimeloyl-CoA + NAD+ <=> 3-Oxopimeloyl-CoA + NADH + H+ (R05305, EC 1.1.1.35). Catalysed by 3-hydroxyacyl-CoA dehydrogenase / enoyl-CoA hydratase / 3-hydroxybutyryl-CoA epimerase: Bd1836.
- 3-Oxopimeloyl-CoA <=> Glutaryl-CoA. 3-Oxopimeloyl-CoA + CoA <=> Glutaryl-CoA + Acetyl-CoA (R05586, EC 2.3.1.16). Catalysed by acetyl-CoA acyltransferase: Bd1835.
- Xanthine <=> Urate. Xanthine + NAD+ + H2O <=> Urate + NADH + H+ (R02103, EC 1.17.1.4). Catalysed by xanthine dehydrogenase small subunit: xdhA (Bd2633); xanthine dehydrogenase large subunit: xdhB (Bd2634).
- Ammonia <=> L-Glutamine. ATP + L-Glutamate + Ammonia <=> ADP + Orthophosphate + L-Glutamine (R00253, EC 6.3.1.2). Catalysed by glutamine synthetase: glnA (Bd0267).
- Thiosulfate <=> Sulfite. Thiosulfate + Cyanide ion <=> Sulfite + Thiocyanate (R01931, EC 2.8.1.1). Catalysed by thiosulfate/3-mercaptopyruvate sulfurtransferase: sseA (Bd2337); thiosulfate sulfurtransferase: pspE (Bd0919).
- D-Glucose 1-phosphate <=> UDP-glucose. UTP + D-Glucose 1-phosphate <=> Diphosphate + UDP-glucose (R00289, EC 2.7.7.9). Catalysed by UTP--glucose-1-phosphate uridylyltransferase: galF (Bd3773).
- Ethanol <=> Acetaldehyde. Ethanol + NADP+ <=> Acetaldehyde + NADPH + H+ (R00746, EC 1.1.1.2). Catalysed by alcohol dehydrogenase (NADP+): adhA (Bd0900).
- Ethanol <=> Acetaldehyde. Ethanol + NAD+ <=> Acetaldehyde + NADH + H+ (R00754, EC 1.1.1.1). Catalysed by S-(hydroxymethyl)glutathione dehydrogenase / alcohol dehydrogenase: adhC; alcohol dehydrogenase, propanol-preferring: adh (Bd2813).
- D-Fructose 1-phosphate <=> Glycerone phosphate. D-Fructose 1-phosphate <=> Glycerone phosphate + D-Glyceraldehyde (R02568, EC 4.1.2.13). Catalysed by fructose-bisphosphate aldolase, class I: fba.
- beta-D-Glucose <=> beta-D-Glucose 6-phosphate. ATP + beta-D-Glucose <=> ADP + beta-D-Glucose 6-phosphate (R01600, EC 2.7.1.2). Catalysed by glucokinase: glk (Bd1223).
- alpha-D-Glucose <=> alpha-D-Glucose 6-phosphate. ATP + alpha-D-Glucose <=> ADP + alpha-D-Glucose 6-phosphate (R01786, EC 2.7.1.2). Catalysed by glucokinase: glk.
- D-Glucose 1-phosphate <=> alpha-D-Glucose 6-phosphate (R00959, EC 5.4.2.2). Catalysed by phosphomannomutase / phosphoglucomutase: pmm (Bd0014).
- Cholesterol <=> Cholest-4-en-3-one. Cholesterol + Oxygen <=> Cholest-4-en-3-one + Hydrogen peroxide (R01459, EC 1.1.3.6). Catalysed by cholesterol oxidase: choA (Bd0736), choD (Bd2646).
- Pyridoxamine <=> Pyridoxal. Pyridoxamine + H2O + Oxygen <=> Pyridoxal + Ammonia + Hydrogen peroxide (R01710, EC 1.4.3.5). Catalysed by pyridoxamine 5'-phosphate oxidase: pdxH (Bd2568).
- Pyridoxine <=> Pyridoxal. Pyridoxine + Oxygen <=> Pyridoxal + Hydrogen peroxide (R01711, EC 1.4.3.5). Catalysed by pyridoxamine 5'-phosphate oxidase: pdxH.
- L-Homoserine <=> O-Phospho-L-homoserine. ATP + L-Homoserine <=> ADP + O-Phospho-L-homoserine (R01771, EC 2.7.1.39). Catalysed by homoserine kinase type II: thrB (Bd2045).
- L-Threonine <=> Glycine. L-Threonine <=> Glycine + Acetaldehyde (R00751, EC 4.1.2.48). Catalysed by threonine aldolase: lta (Bd1811).
- LL-2,6-Diaminoheptanedioate <=> meso-2,6-Diaminoheptanedioate (R02735, EC 5.1.1.7). Catalysed by diaminopimelate epimerase: dapF (Bd0045).
- meso-2,6-Diaminoheptanedioate <=> L-Lysine. meso-2,6-Diaminoheptanedioate <=> L-Lysine + CO2 (R00451, EC 4.1.1.20). Catalysed by diaminopimelate decarboxylase: lysA (Bd1777).
- D-Allose 6-phosphate <=> D-Allulose 6-phosphate (R09030, EC 5.3.1.6). Catalysed by ribose 5-phosphate isomerase B: rpiB.
- 3-Hydroxy-3-(4-methylpent-3-en-1-yl)glutaryl-CoA <=> 7-Methyl-3-oxo-6-octenoyl-CoA. 3-Hydroxy-3-(4-methylpent-3-en-1-yl)glutaryl-CoA <=> 7-Methyl-3-oxo-6-octenoyl-CoA + Acetate (R08090, EC 4.1.3.4). Catalysed by hydroxymethylglutaryl-CoA lyase: mvaB (Bd3576).
- 7-Methyl-3-oxo-6-octenoyl-CoA <=> 5-Methylhex-4-enoyl-CoA + Acetyl-CoA. 7-Methyl-3-oxo-6-octenoyl-CoA + CoA <=> 5-Methylhex-4-enoyl-CoA + Acetyl-CoA (R08091, EC 2.3.1.16). Catalysed by acetyl-CoA acyltransferase: Bd1835.
- (2E)-5-Methylhexa-2,4-dienoyl-CoA <=> 3-Hydroxy-5-methylhex-4-enoyl-CoA. (2E)-5-Methylhexa-2,4-dienoyl-CoA + H2O <=> 3-Hydroxy-5-methylhex-4-enoyl-CoA (R08093, EC 4.2.1.17). Catalysed by 3-hydroxyacyl-CoA dehydrogenase / enoyl-CoA hydratase / 3-hydroxybutyryl-CoA epimerase: Bd1836.
- 3-Hydroxy-5-methylhex-4-enoyl-CoA <=> 5-Methyl-3-oxo-4-hexenoyl-CoA. 3-Hydroxy-5-methylhex-4-enoyl-CoA + NAD+ <=> 5-Methyl-3-oxo-4-hexenoyl-CoA + NADH + H+ (R08094, EC 1.1.1.35). Catalysed by 3-hydroxyacyl-CoA dehydrogenase / enoyl-CoA hydratase / 3-hydroxybutyryl-CoA epimerase: Bd1836.
- 5-Methyl-3-oxo-4-hexenoyl-CoA <=> 3-Methylcrotonyl-CoA. 5-Methyl-3-oxo-4-hexenoyl-CoA + CoA <=> 3-Methylcrotonyl-CoA + Acetyl-CoA (R08095, EC 2.3.1.16). Catalysed by acetyl-CoA acyltransferase: Bd1835.
- 2,3,4,5-Tetrahydrodipicolinate <=> (2S,4S)-4-Hydroxy-2,3,4,5-tetrahydrodipicolinate. 2,3,4,5-Tetrahydrodipicolinate + NAD+ + H2O <=> (2S,4S)-4-Hydroxy-2,3,4,5-tetrahydrodipicolinate + NADH + H+ (R04198, EC 1.17.1.8). Catalysed by 4-hydroxy-tetrahydrodipicolinate reductase: dapB (Bd0047).
- 2,3,4,5-Tetrahydrodipicolinate <=> (2S,4S)-4-Hydroxy-2,3,4,5-tetrahydrodipicolinate. 2,3,4,5-Tetrahydrodipicolinate + NADP+ + H2O <=> (2S,4S)-4-Hydroxy-2,3,4,5-tetrahydrodipicolinate + NADPH + H+ (R04199, EC 1.17.1.8). Catalysed by 4-hydroxy-tetrahydrodipicolinate reductase: dapB.
- 2,3,4,5-Tetrahydrodipicolinate <=> N-Succinyl-2-L-amino-6-oxoheptanedioate. Succinyl-CoA + 2,3,4,5-Tetrahydrodipicolinate + H2O <=> CoA + N-Succinyl-2-L-amino-6-oxoheptanedioate (R04365, EC 2.3.1.117). Catalysed by 2,3,4,5-tetrahydropyridine-2,6-dicarboxylate N-succinyltransferase: dapD (Bd1775).
- Chloroacetaldehyde <=> Chloroacetic acid. Chloroacetaldehyde + NAD+ + H2O <=> Chloroacetic acid + NADH + H+ (R05286, EC 1.2.1.3). Catalysed by aldehyde dehydrogenase (NAD+): aldH.
- Chloroacetic acid <=> Glycolate. Chloroacetic acid + H2O <=> Glycolate + Hydrochloric acid (R05287, EC 3.8.1.2). Catalysed by 2-haloacid dehalogenase: Bd2040.
- trans-3-Chloro-2-propene-1-ol <=> trans-3-Chloroallyl aldehyde. trans-3-Chloro-2-propene-1-ol + NAD+ <=> trans-3-Chloroallyl aldehyde + NADH + H+ (R05233, EC 1.1.1.1). Catalysed by S-(hydroxymethyl)glutathione dehydrogenase / alcohol dehydrogenase: adhC; alcohol dehydrogenase, propanol-preferring: adh.
- trans-3-Chloroallyl aldehyde <=> trans-3-Chloroacrylic acid. trans-3-Chloroallyl aldehyde + H2O <=> trans-3-Chloroacrylic acid + 2 H+ (R05237, EC 1.2.1.3). Catalysed by aldehyde dehydrogenase (NAD+): aldH.
- cis-3-Chloro-2-propene-1-ol <=> cis-3-Chloroallyl aldehyde. cis-3-Chloro-2-propene-1-ol + NAD+ <=> cis-3-Chloroallyl aldehyde + NADH + H+ (R05234, EC 1.1.1.1). Catalysed by S-(hydroxymethyl)glutathione dehydrogenase / alcohol dehydrogenase: adhC; alcohol dehydrogenase, propanol-preferring: adh.
- cis-3-Chloroallyl aldehyde <=> cis-3-Chloroacrylic acid. cis-3-Chloroallyl aldehyde + H2O <=> cis-3-Chloroacrylic acid + 2 H+ (R05238, EC 1.2.1.3). Catalysed by aldehyde dehydrogenase (NAD+): aldH.
- Benzoylacetyl-CoA <=> Benzoyl-CoA. Benzoylacetyl-CoA + CoA <=> Benzoyl-CoA + Acetyl-CoA (R05506, EC 2.3.1.16). Catalysed by acetyl-CoA acyltransferase: Bd1835.
- 1-Hydroxymethylnaphthalene <=> 1-Naphthaldehyde. 1-Hydroxymethylnaphthalene + NAD+ <=> 1-Naphthaldehyde + NADH + H+ (R06917, EC 1.1.1.1). Catalysed by S-(hydroxymethyl)glutathione dehydrogenase / alcohol dehydrogenase: adhC; alcohol dehydrogenase, propanol-preferring: adh.
- (2-Naphthyl)methanol <=> 2-Naphthaldehyde. (2-Naphthyl)methanol + NAD+ <=> 2-Naphthaldehyde + NADH + H+ (R06927, EC 1.1.1.1). Catalysed by S-(hydroxymethyl)glutathione dehydrogenase / alcohol dehydrogenase: adhC; alcohol dehydrogenase, propanol-preferring: adh.
- 3,24-Dioxocholest-4-en-26-oyl-CoA <=> 3-Oxochol-4-en-24-oyl-CoA. 3,24-Dioxocholest-4-en-26-oyl-CoA + CoA <=> 3-Oxochol-4-en-24-oyl-CoA + Propanoyl-CoA (R13467, EC 2.3.1.16). Catalysed by acetyl-CoA acyltransferase: Bd1835.
- 3,22-Dioxochol-4-en-24-oyl-CoA <=> 3-Oxopregnene-20-carboxyl-CoA. 3,22-Dioxochol-4-en-24-oyl-CoA + CoA <=> 3-Oxopregnene-20-carboxyl-CoA + Acetyl-CoA (R13471, EC 2.3.1.16). Catalysed by acetyl-CoA acyltransferase: Bd1835.
- 3-[(3aS,4S,5R,7aS)-5-Hydroxy-7a-methyl-1-oxooctahydro-1H-inden-4-yl]-3-oxopropanoyl-CoA <=> (3aS,4S,5R,7aS)-5-Hydroxy-7a-methyl-1-oxooctahydro-1H-indene-4-carboxyl-CoA + Acetyl-CoA. 3-[(3aS,4S,5R,7aS)-5-Hydroxy-7a-methyl-1-oxooctahydro-1H-inden-4-yl]-3-oxopropanoyl-CoA + CoA <=> (3aS,4S,5R,7aS)-5-Hydroxy-7a-methyl-1-oxooctahydro-1H-indene-4-carboxyl-CoA + Acetyl-CoA (R13479, EC 2.3.1.16). Catalysed by acetyl-CoA acyltransferase: Bd1835.
- 9-Carboxy-6-methyl-3,7-dioxononanoyl-CoA <=> 7-Carboxy-4-methyl-5-oxoheptanoyl-CoA. 9-Carboxy-6-methyl-3,7-dioxononanoyl-CoA + CoA <=> 7-Carboxy-4-methyl-5-oxoheptanoyl-CoA + Acetyl-CoA (R13483, EC 2.3.1.16). Catalysed by acetyl-CoA acyltransferase: Bd1835.

Other genes on the map:
- fdx (Bd3833): InterPro: Ferredoxin; hypothetical protein [K04755]

Name of this pathway: Microbial metabolism in diverse environments - Bdellovibrio bacteriovorus HD100
KEGG pathway bba01120
Class: Pathway map

Modules complete in this genome:
- Pentose phosphate pathway, non-oxidative phase, fructose-6P => ribose-5P (M00007)
- CAM (Crassulacean acid metabolism), dark (M00168)
- CAM (Crassulacean acid metabolism), light (M00169)
- Methylcitrate cycle (M00982)
